SRR9220362.asm1 (Gibbons-Lab/2021_microbiome_course_data): Pentose phosphate pathway
Organism: an organism or community that the file does not name
14 reactions and 14 genes.
The model file names no subsystems; reactions are grouped by the subsystem or pathway that their identifiers have in BiGG, VMH, KEGG or MetaCyc, so a group may be only a fragment of its pathway.

1. Sedoheptulose 1,7-bisphosphate D-glyceraldehyde-3-phosphate-lyase, EC 4.1.2.13
   Sedoheptulose 1,7-bisphosphate <-> Dihydroxyacetone phosphate + D-Erythrose 4-phosphate  (cytosol)
   Genes: k141_16_28
   Rhea 30167, 30168; KEGG R01829; MetaNetX MNXR99461

2. Transaldolase, EC 2.2.1.2
   Glyceraldehyde 3-phosphate + Sedoheptulose 7-phosphate <-> D-Erythrose 4-phosphate + D-Fructose 6-phosphate  (cytosol)
   Genes: k141_5_415
   Rhea 17053, 17054; KEGG R01827; MetaNetX MNXR104715

3. Transketolase, EC 2.2.1.1
   D-Erythrose 4-phosphate + D-Xylulose 5-phosphate <-> D-Fructose 6-phosphate + Glyceraldehyde 3-phosphate  (cytosol)
   Genes: k141_5_416
   Rhea 27626, 27627; KEGG R01830; MetaNetX MNXR104869

4. Transketolase, EC 2.2.1.1
   Alpha-D-Ribose 5-phosphate + D-Xylulose 5-phosphate <-> Glyceraldehyde 3-phosphate + Sedoheptulose 7-phosphate  (cytosol)
   Genes: k141_5_416
   MetaNetX MNXR104868

5. Glucose 6-phosphate dehydrogenase, EC 1.1.1.363, 1.1.1.49
   D-Glucose 6-phosphate + NADP+ <-> 6-phospho-D-glucono-1,5-lactone + H+ + NADPH  (cytosol)
   Genes: k141_5_190
   Rhea 15841, 15842; KEGG R00835; MetaNetX MNXR99907

6. 6-phosphogluconolactonase, EC 3.1.1.31
   6-phospho-D-glucono-1,5-lactone + H2O -> 6-Phospho-D-gluconate + H+  (cytosol)
   Genes: k141_5_192 or k141_9_28
   Rhea 12556, 12557; KEGG R02035; MetaNetX MNXR102539

7. 6-phosphogluconate dehydratase, EC 4.2.1.12
   6-Phospho-D-gluconate -> 2-Dehydro-3-deoxy-D-gluconate 6-phosphate + H2O  (cytosol)
   Genes: k141_18_48 or k141_5_84
   Rhea 17277, 17278; KEGG R02036; MetaNetX MNXR97898

8. 2-dehydro-3-deoxy-phosphogluconate aldolase, EC 4.1.2.14, 4.1.2.55
   2-Dehydro-3-deoxy-D-gluconate 6-phosphate -> Glyceraldehyde 3-phosphate + Pyruvate  (cytosol)
   Rhea 17089, 17090; KEGG R05605; MetaNetX MNXR97897

9. Phosphogluconate dehydrogenase, EC 1.1.1.351, 1.1.1.44
   6-Phospho-D-gluconate + NADP+ -> CO2 + NADPH + D-Ribulose 5-phosphate  (cytosol)
   Genes: k141_16_184 or k141_5_187
   Rhea 10116, 10117; KEGG R01528; MetaNetX MNXR100389

10. Ribulose 5-phosphate 3-epimerase, EC 5.1.3.1
   D-Ribulose 5-phosphate <-> D-Xylulose 5-phosphate  (cytosol)
   Genes: k141_5_458
   Rhea 13677, 13678; KEGG R01529; MetaNetX MNXR104083

11. Phosphoketolase (xylulose-5-phosphate utilizing)
   Phosphate + D-Xylulose 5-phosphate -> Acetyl phosphate + Glyceraldehyde 3-phosphate + H2O  (cytosol)
   Genes: k141_5_251

12. Ribose-5-phosphate isomerase, EC 5.3.1.6
   Alpha-D-Ribose 5-phosphate <-> D-Ribulose 5-phosphate  (cytosol)
   Genes: k141_16_352
   MetaNetX MNXR104084

13. Glucose 6 phosphate isomerase, EC 5.1.3.15, 5.3.1.9
   D-Glucose 6-phosphate <-> Beta D glucose 6 phosphate  (cytosol)
   Genes: k141_16_220
   MetaNetX MNXR99909

14. Beta-D-Glucose-6-phosphate NADP+ 1-oxoreductase, EC 1.1.1.363, 1.1.1.49
   Beta D glucose 6 phosphate + NADP+ -> 6-phospho-D-glucono-1,5-lactone + H+ + NADPH  (cytosol)
   Genes: k141_5_190
   KEGG R02736; MetaNetX MNXR99903